Urea cycle and metabolism of amino groups in Pseudomonas aeruginosa PAO1
Subsystem of iPAE1146 (gregmedlock/psy_recon), a genome-scale metabolic model of Pseudomonas aeruginosa PAO1. It holds 7 reactions and 11 genes.

1. N-acetyl-g-glutamyl-phosphate reductase, EC 1.2.1.38
   NADP + Phosphate + 2-Acetamido-5-oxopentanoate → NADPH + n-acetylglutamyl-phosphate  (cytoplasm)
   Genes: argC [PA0662]

2. arginine decarboxylase, EC 4.1.1.19
   H+ + L-Arginine → CO2 + Agmatine  (cytoplasm)
   Genes: speA [PA4839] or (speC [PA4519] or ldcA [PA1818])

3. urease, EC 3.5.1.5
   2 H+ + H2O + Urea → CO2 + 2 NH3  (cytoplasm)
   Genes: ureC [PA4868] or (ureA [PA4865] and ureB [PA4867])

4. glutamate 5-kinase, EC 2.7.2.11
   H+ + ATP + L-Glutamate ⇌ ADP + L-Glutamyl 5-phosphate  (cytoplasm)
   Genes: proB [PA4565]

5. glutamate-5-semialdehyde dehydrogenase, EC 1.2.1.41
   NADPH + L-Glutamyl 5-phosphate → NADP + Phosphate + L-Glutamate5-semialdehyde  (cytoplasm)
   Genes: proA [PA4007]

6. N-acetylglutamate synthase, EC 2.3.1.1
   Acetyl-CoA + L-Glutamate → H+ + CoA + N-Acetyl-L-glutamate  (cytoplasm)
   Genes: argA [PA5204]

7. acetylornithine deacetylase, EC 3.5.1.14, 3.5.1.16
   H2O + N-Acetylornithine ⇌ Acetate + Ornithine  (cytoplasm)
   Genes: argE [PA5206]

Genes: argC, proA, speA, speC, ldcA, ureC, ureA, ureB, proB, argA, argE